One subsystem of 2702.151 (emmamglass/bacterialvaginosis_interactions), a genome-scale metabolic model of Gardnerella vaginalis: 4 reactions and 6 genes.
The model file names no subsystems; reactions are grouped by the subsystem or pathway that their identifiers have in BiGG, VMH, KEGG or MetaCyc, so a group may be only a fragment of its pathway.
Identifiers like clj:CLJU_c08770 are KEGG genes, often of other species, which seem to stand in for this genome's matching genes.

1. Phosphatidylglycerol:Membrane-Derived-Oligosaccharide-D-Glucose Glycerophosphotransferase, EC 2.7.8.20
   Phosphatidylglycerol + Diglucosyl-diacylglycerol ⇌ Glycerophosphoglycoglycerolipid + 1,2-Diacyl-sn-glycerol  (cytosol)
   Genes: clj:CLJU_c08770

2. ATP:1,2-diacylglycerol 3-phosphotransferase, EC 2.7.1.107
   ATP + 1,2-Diacyl-sn-glycerol ⇌ 1,2-diacyl-sn-glycerol 3-phosphate + ADP + H+  (cytosol)
   Genes: apr:Apre_0330 or bado:BBMN23_0398

3. UDPglucose:1,2-diacylglycerol 3-D-glucosyltransferase, EC 2.4.1.157, 2.4.1.336
   UDP-glucose + 1,2-Diacyl-sn-glycerol ⇌ Glcbeta1->3acyl2Gro + UDP  (cytosol)
   Genes: gva:HMPREF0424_1138

4. Sn-Glycerol-3-Phosphate Phosphohydrolase, EC 3.1.3.21
   Glycerol-3-phosphate + H2O → Glycerol + Phosphate  (cytosol)
   Genes: gom:D7316_01316 or gva:HMPREF0424_0678

Genes: clj:CLJU_c08770, gom:D7316_01316, gva:HMPREF0424_0678, apr:Apre_0330, bado:BBMN23_0398, gva:HMPREF0424_1138

Subsystem: Glycerolipid metabolism